Glycerophospholipid metabolism in an organism or community that the file does not name
Subsystem of SRR9275498.asm1 (Gibbons-Lab/2021_microbiome_course_data), a genome-scale metabolic model of an organism or community that the file does not name. It holds 94 reactions and 9 genes.
The model file names no subsystems; reactions are grouped by the subsystem or pathway that their identifiers have in BiGG, VMH, KEGG or MetaCyc, so a group may be only a fragment of its pathway.

1. 2-acyl-glycerophospho-ethanolamine acyltransferase (n-C14:0)
   2-Acyl-sn-glycero-3-phosphoethanolamine (n-C14:0) + ATP + Tetradecanoate (n-C14:0) -> AMP + Phosphatidylethanolamine (ditetradecanoyl, n-C14:0) + Diphosphate  (cytosol)
   Genes: k141_48_8
   MetaNetX MNXR94758

2. 2-acyl-glycerophospho-ethanolamine acyltransferase (n-C16:0), EC 2.3.1.40
   2-Acyl-sn-glycero-3-phosphoethanolamine (n-C16:0) + ATP + Hexadecanoate (n-C16:0) -> AMP + Phosphatidylethanolamine (dihexadecanoyl, n-C16:0) + Diphosphate  (cytosol)
   Genes: k141_48_8
   MetaNetX MNXR94760

3. 2-acyl-glycerophospho-ethanolamine acyltransferase (n-C18:0), EC 2.3.1.40
   2-Acyl-sn-glycero-3-phosphoethanolamine (n-C18:0) + ATP + Octadecanoate (n-C18:0) -> AMP + Phosphatidylethanolamine (dioctadecanoyl, n-C18:0) + Diphosphate  (cytosol)
   Genes: k141_48_8
   MetaNetX MNXR94762

4. 2-acyl-glycerophospho-ethanolamine acyltransferase (n-C18:1)
   2-Acyl-sn-glycero-3-phosphoethanolamine (n-C18:1) + ATP + Octadecenoate (n-C18:1) -> AMP + Phosphatidylethanolamine (dioctadec-11-enoyl, n-C18:1) + Diphosphate  (cytosol)
   Genes: k141_48_8
   MetaNetX MNXR94763

5. 2-acyl-glycerophospho-glycerol acyltransferase (n-C14:0)
   2-Acyl-sn-glycero-3-phosphoglycerol (n-C14:0) + ATP + Tetradecanoate (n-C14:0) -> AMP + Phosphatidylglycerol (ditetradecanoyl, n-C14:0) + Diphosphate  (cytosol)
   Genes: k141_48_8
   MetaNetX MNXR94772

6. 2-acyl-glycerophospho-glycerol acyltransferase (n-C16:0)
   2-Acyl-sn-glycero-3-phosphoglycerol (n-C16:0) + ATP + Hexadecanoate (n-C16:0) -> AMP + Phosphatidylglycerol (dihexadecanoyl, n-C16:0) + Diphosphate  (cytosol)
   Genes: k141_48_8
   MetaNetX MNXR94774

7. Cardiolipin synthase (n-C16:0)
   2 Phosphatidylglycerol (dihexadecanoyl, n-C16:0) <-> Cardiolipin (tetrahexadecanoyl, n-C16:0) + Glycerol  (cytosol)
   MetaNetX MNXR96784

8. CLS
   CDP-1,2-dihexadecanoylglycerol + Phosphatidylglycerol (dihexadecanoyl, n-C16:0) <-> Cardiolipin (tetrahexadecanoyl, n-C16:0) + CMP + H+  (cytosol)

9. 2-acyl-glycerophospho-glycerol acyltransferase (n-C18:0)
   2-Acyl-sn-glycero-3-phosphoglycerol (n-C18:0) + ATP + Octadecanoate (n-C18:0) -> AMP + Phosphatidylglycerol (dioctadecanoyl, n-C18:0) + Diphosphate  (cytosol)
   Genes: k141_48_8
   MetaNetX MNXR94776

10. 2-acyl-glycerophospho-glycerol acyltransferase (n-C18:1)
   2-Acyl-sn-glycero-3-phosphoglycerol (n-C18:1) + ATP + Octadecenoate (n-C18:1) -> AMP + Phosphatidylglycerol (dioctadec-11-enoyl, n-C18:1) + Diphosphate  (cytosol)
   Genes: k141_48_8
   MetaNetX MNXR94777

11. Acyl-(acyl carrier protein):phosphate acyltransferase (C12:0)
   Dodecanoyl-ACP (n-C12:0ACP) + H+ + Phosphate -> Acyl carrier protein + Dodecanoly-phosphate (n-C12:0)  (cytosol)
   MetaNetX MNXR95395

12. Acylphosphatase (C12:0)
   Dodecanoly-phosphate (n-C12:0) + H2O -> Dodecanoate (n-C12:0) + 2 H+ + Phosphate  (cytosol)
   Genes: k141_0_139
   MetaNetX MNXR95876

13. 2-acyl-glycerophospho-ethanolamine acyltransferase (n-C12:0)
   2-Acyl-sn-glycero-3-phosphoethanolamine (n-C12:0) + ATP + Dodecanoate (n-C12:0) -> AMP + Phosphatidylethanolamine (didodecanoyl, n-C12:0) + Diphosphate  (cytosol)
   Genes: k141_48_8
   MetaNetX MNXR94757

14. 2-acyl-glycerophospho-glycerol acyltransferase (n-C12:0)
   2-Acyl-sn-glycero-3-phosphoglycerol (n-C12:0) + ATP + Dodecanoate (n-C12:0) -> AMP + Phosphatidylglycerol (didodecanoyl, n-C12:0) + Diphosphate  (cytosol)
   Genes: k141_48_8
   MetaNetX MNXR94771

15. Acyl-(acyl carrier protein):phosphate acyltransferase (C14:1)
   H+ + Phosphate + Cis-tetradec-7-enoyl-[acyl-carrier protein] (n-C14:1) -> Acyl carrier protein + Tetradecanoyl-phosphate (n-C14:1)  (cytosol)
   MetaNetX MNXR95397

16. Acylphosphatase (C14:1)
   H2O + Tetradecanoyl-phosphate (n-C14:1) -> 2 H+ + Phosphate + Tetradecenoate (n-C14:1)  (cytosol)
   Genes: k141_0_139
   MetaNetX MNXR95878

17. 2-acyl-glycerophospho-ethanolamine acyltransferase (n-C14:1)
   2-Acyl-sn-glycero-3-phosphoethanolamine (n-C14:1) + ATP + Tetradecenoate (n-C14:1) -> AMP + Phosphatidylethanolamine (ditetradec-7-enoyl, n-C14:1) + Diphosphate  (cytosol)
   Genes: k141_48_8
   MetaNetX MNXR94759

18. 2-acyl-glycerophospho-glycerol acyltransferase (n-C14:1)
   2-Acyl-sn-glycero-3-phosphoglycerol (n-C14:1) + ATP + Tetradecenoate (n-C14:1) -> AMP + Phosphatidylglycerol (ditetradec-7-enoyl, n-C14:1) + Diphosphate  (cytosol)
   Genes: k141_48_8
   MetaNetX MNXR94773

19. Acyl-(acyl carrier protein):phosphate acyltransferase (C16:1)
   H+ + Cis-hexadec-9-enoyl-[acyl-carrier protein] (n-C16:1) + Phosphate -> Acyl carrier protein + Hexadecanoyl-phosphate (n-C16:1)  (cytosol)
   MetaNetX MNXR95399

20. Acylphosphatase (C16:1)
   H2O + Hexadecanoyl-phosphate (n-C16:1) -> 2 H+ + Hexadecenoate (n-C16:1) + Phosphate  (cytosol)
   Genes: k141_0_139
   MetaNetX MNXR95880

21. 2-acyl-glycerophospho-ethanolamine acyltransferase (n-C16:1)
   2-Acyl-sn-glycero-3-phosphoethanolamine (n-C16:1) + ATP + Hexadecenoate (n-C16:1) -> AMP + Phosphatidylethanolamine (dihexadec-9enoyl, n-C16:1) + Diphosphate  (cytosol)
   Genes: k141_48_8
   MetaNetX MNXR94761

22. 2-acyl-glycerophospho-glycerol acyltransferase (n-C16:1)
   2-Acyl-sn-glycero-3-phosphoglycerol (n-C16:1) + ATP + Hexadecenoate (n-C16:1) -> AMP + Phosphatidylglycerol (dihexadec-9-enoyl, n-C16:1) + Diphosphate  (cytosol)
   Genes: k141_48_8
   MetaNetX MNXR94775

23. Diacylglycerol kinase (n-C14:0)
   1,2-Diacyl-sn-glycerol (ditetradecanoyl, n-C14:0) + ATP -> ADP + H+ + 1,2-ditetradecanoyl-sn-glycerol 3-phosphate  (cytosol)
   MetaNetX MNXR97092

24. CDP-diacylglycerol synthetase (n-C14:0), EC 2.7.7.41
   CTP + H+ + 1,2-ditetradecanoyl-sn-glycerol 3-phosphate -> CDP-1,2-ditetradecanoylglycerol + Diphosphate  (cytosol)
   Genes: k141_74_39
   MetaNetX MNXR97155

25. Phosphatidylglycerol synthase (n-C14:0)
   CDP-1,2-ditetradecanoylglycerol + Glycerol 3-phosphate -> CMP + H+ + Phosphatidylglycerophosphate (ditetradecanoyl, n-C14:0)  (cytosol)
   Genes: k141_0_29 or k141_53_84
   MetaNetX MNXR102590

26. Diacylglycerol kinase (n-C14:1)
   1,2-Diacyl-sn-glycerol (ditetradec-7-enoyl, n-C14:1) + ATP -> ADP + H+ + 1,2-ditetradec-7-enoyl-sn-glycerol 3-phosphate  (cytosol)
   MetaNetX MNXR97093

27. CDP-diacylglycerol synthetase (n-C14:1), EC 2.7.7.41
   CTP + H+ + 1,2-ditetradec-7-enoyl-sn-glycerol 3-phosphate -> CDP-1,2-ditetradec-7-enoylglycerol + Diphosphate  (cytosol)
   Genes: k141_74_39
   MetaNetX MNXR97156

28. Phosphatidylglycerol synthase (n-C14:1)
   CDP-1,2-ditetradec-7-enoylglycerol + Glycerol 3-phosphate -> CMP + H+ + Phosphatidylglycerophosphate (ditetradec-7-enoyl, n-C14:1)  (cytosol)
   Genes: k141_0_29 or k141_53_84
   MetaNetX MNXR102591

29. Diacylglycerol kinase (n-C16:0), EC 2.7.1.107
   1,2-Diacyl-sn-glycerol (dihexadecanoyl, n-C16:0) + ATP -> ADP + H+ + 1,2-dihexadecanoyl-sn-glycerol 3-phosphate  (cytosol)
   Genes: k141_71_49
   MetaNetX MNXR97094

30. CDP-diacylglycerol synthetase (n-C16:0), EC 2.7.7.41
   CTP + H+ + 1,2-dihexadecanoyl-sn-glycerol 3-phosphate -> CDP-1,2-dihexadecanoylglycerol + Diphosphate  (cytosol)
   Genes: k141_74_39
   MetaNetX MNXR97157

31. CDPPT160
   CDP-1,2-dihexadecanoylglycerol + Myo-Inositol -> CMP + H+ + Phosphatidyl 1D myo inositol  (cytosol)
   MetaNetX MNXR96560

32. Phosphatidylglycerol synthase (n-C16:0), EC 2.7.8.5
   CDP-1,2-dihexadecanoylglycerol + Glycerol 3-phosphate -> CMP + H+ + Phosphatidylglycerophosphate (dihexadecanoyl, n-C16:0)  (cytosol)
   Genes: k141_0_29 or k141_53_84
   MetaNetX MNXR102592

33. Diacylglycerol kinase (n-C16:1)
   1,2-Diacyl-sn-glycerol (dihexadec-9-enoyl, n-C16:1) + ATP -> ADP + H+ + 1,2-dihexadec-9-enoyl-sn-glycerol 3-phosphate  (cytosol)
   MetaNetX MNXR97097

34. CDP-diacylglycerol synthetase (n-C16:1), EC 2.7.7.41
   CTP + H+ + 1,2-dihexadec-9-enoyl-sn-glycerol 3-phosphate -> CDP-1,2-dihexadec-9-enoylglycerol + Diphosphate  (cytosol)
   Genes: k141_74_39
   MetaNetX MNXR97159

35. Phosphatidylglycerol synthase (n-C16:1), EC 2.7.8.5
   CDP-1,2-dihexadec-9-enoylglycerol + Glycerol 3-phosphate -> CMP + H+ + Phosphatidylglycerophosphate (dihexadec-9-enoyl, n-C16:1)  (cytosol)
   Genes: k141_0_29 or k141_53_84
   MetaNetX MNXR102594

36. Diacylglycerol kinase (n-C18:0)
   1,2-Diacyl-sn-glycerol (dioctadecanoyl, n-C18:0) + ATP -> ADP + H+ + 1,2-dioctadecanoyl-sn-glycerol 3-phosphate  (cytosol)
   MetaNetX MNXR97098

37. CDP-diacylglycerol synthetase (n-C18:0), EC 2.7.7.41
   CTP + H+ + 1,2-dioctadecanoyl-sn-glycerol 3-phosphate -> CDP-1,2-dioctadecanoylglycerol + Diphosphate  (cytosol)
   Genes: k141_74_39
   MetaNetX MNXR97160

38. Phosphatidylglycerol synthase (n-C18:0), EC 2.7.8.5
   CDP-1,2-dioctadecanoylglycerol + Glycerol 3-phosphate -> CMP + H+ + Phosphatidylglycerophosphate (dioctadecanoyl, n-C18:0)  (cytosol)
   Genes: k141_0_29 or k141_53_84
   MetaNetX MNXR102595

39. Diacylglycerol kinase (n-C18:1)
   1,2-Diacyl-sn-glycerol (dioctadec-11-enoyl, n-C18:1) + ATP -> ADP + H+ + 1,2-dioctadec-11-enoyl-sn-glycerol 3-phosphate  (cytosol)
   MetaNetX MNXR97100

40. CDP-diacylglycerol synthetase (n-C18:1), EC 2.7.7.41
   CTP + H+ + 1,2-dioctadec-11-enoyl-sn-glycerol 3-phosphate -> CDP-1,2-dioctadec-11-enoylglycerol + Diphosphate  (cytosol)
   Genes: k141_74_39
   MetaNetX MNXR97161

41. Phosphatidylglycerol synthase (n-C18:1), EC 2.7.8.5
   CDP-1,2-dioctadec-11-enoylglycerol + Glycerol 3-phosphate -> CMP + H+ + Phosphatidylglycerophosphate (dioctadec-11-enoyl, n-C18:1)  (cytosol)
   Genes: k141_0_29 or k141_53_84
   MetaNetX MNXR102596

42. Glycerol 3 phosphate dehydrogenase  NAD, EC 1.1.1.8, 1.1.1.94
   Dihydroxyacetone phosphate + H+ + NADH <-> Glycerol 3-phosphate + NAD+  (cytosol)
   Genes: k141_48_90
   Rhea 11092, 11093; KEGG R00842; MetaNetX MNXR99876

43. Glycerol-3-phosphate acyltransferase (C12:0), EC 2.3.1.15
   Dodecanoyl-ACP (n-C12:0ACP) + Glycerol 3-phosphate -> 1-dodecanoyl-sn-glycerol 3-phosphate + Acyl carrier protein  (cytosol)
   MetaNetX MNXR99854

44. 1-tetradecanoyl-sn-glycerol 3-phosphate O-acyltransferase (n-C12:0), EC 2.3.1.51
   1-dodecanoyl-sn-glycerol 3-phosphate + Dodecanoyl-ACP (n-C12:0ACP) -> Acyl carrier protein + 1,2-didodecanoyl-sn-glycerol 3-phosphate  (cytosol)
   Genes: k141_0_16
   MetaNetX MNXR95558

45. CDP-diacylglycerol synthetase (n-C12:0), EC 2.7.7.41
   CTP + H+ + 1,2-didodecanoyl-sn-glycerol 3-phosphate -> CDP-1,2-didodecanoylglycerol + Diphosphate  (cytosol)
   Genes: k141_74_39
   MetaNetX MNXR97154

46. Phosphatidylglycerol synthase (n-C12:0), EC 2.7.8.5
   CDP-1,2-didodecanoylglycerol + Glycerol 3-phosphate -> CMP + H+ + Phosphatidylglycerophosphate (didodecanoyl, n-C12:0)  (cytosol)
   Genes: k141_0_29 or k141_53_84
   MetaNetX MNXR102589

47. Glycerol-3-phosphate acyltransferase (C14:1), EC 2.3.1.15
   Glycerol 3-phosphate + Cis-tetradec-7-enoyl-[acyl-carrier protein] (n-C14:1) -> 1-tetradec-7-enoyl-sn-glycerol 3-phosphate + Acyl carrier protein  (cytosol)
   MetaNetX MNXR99856

48. 1-tetradec-7-enoyl-sn-glycerol 3-phosphate O-acyltransferase (n-C14:1), EC 2.3.1.51
   1-tetradec-7-enoyl-sn-glycerol 3-phosphate + Cis-tetradec-7-enoyl-[acyl-carrier protein] (n-C14:1) -> Acyl carrier protein + 1,2-ditetradec-7-enoyl-sn-glycerol 3-phosphate  (cytosol)
   Genes: k141_0_16
   MetaNetX MNXR95560

49. Glycerol-3-phosphate acyltransferase (C16:1), EC 2.3.1.15
   Glycerol 3-phosphate + Cis-hexadec-9-enoyl-[acyl-carrier protein] (n-C16:1) -> 1-hexadec-9-enoyl-sn-glycerol 3-phosphate + Acyl carrier protein  (cytosol)
   MetaNetX MNXR99859

50. 1-hexadec-7-enoyl-sn-glycerol 3-phosphate O-acyltransferase (n-C16:1), EC 2.3.1.51
   1-hexadec-9-enoyl-sn-glycerol 3-phosphate + Cis-hexadec-9-enoyl-[acyl-carrier protein] (n-C16:1) -> Acyl carrier protein + 1,2-dihexadec-9-enoyl-sn-glycerol 3-phosphate  (cytosol)
   Genes: k141_0_16
   MetaNetX MNXR95564

51. Glycerophosphodiester phosphodiesterase (Glycerophosphocholine), EC 3.1.4.2, 3.1.4.46
   Sn-Glycero-3-phosphocholine + H2O -> Choline + Glycerol 3-phosphate + H+  (cytosol)
   Genes: k141_49_34
   Rhea 16061, 16062; KEGG R01030; MetaNetX MNXR100410

52. Glycerophosphodiester phosphodiesterase (Glycerophosphoethanolamine), EC 3.1.4.2, 3.1.4.46
   Sn-Glycero-3-phosphoethanolamine + H2O -> Ethanolamine + Glycerol 3-phosphate + H+  (cytosol)
   Genes: k141_49_34
   Rhea 29319, 29320; KEGG R01470; MetaNetX MNXR100411

53. Glycerophosphodiester phosphodiesterase (Glycerophosphoserine), EC 3.1.4.46
   Glycerophosphoserine + H2O -> Glycerol 3-phosphate + H+ + L-Serine  (cytosol)
   Genes: k141_49_34
   Rhea 29875, 29876; MetaNetX MNXR100412

54. Glycerophosphodiester phosphodiesterase (Glycerophosphoinositol), EC 3.1.4.44
   Sn-Glycero-3-phospho-1-inositol + H2O -> Glycerol 3-phosphate + H+ + Myo-Inositol  (cytosol)
   Genes: k141_49_34
   Rhea 16501, 16502; KEGG R01193; MetaNetX MNXR100414

55. Lysophospholipase L2 (2-acylglycerophosphoglycerol, n-C14:1)
   2-Acyl-sn-glycero-3-phosphoglycerol (n-C14:1) + H2O -> Glycerophosphoglycerol + H+ + Tetradecenoate (n-C14:1)  (cytosol)
   MetaNetX MNXR101192

56. Glycerophosphodiester phosphodiesterase (Glycerophosphoglycerol), EC 3.1.4.46
   Glycerophosphoglycerol + H2O -> Glycerol 3-phosphate + Glycerol + H+  (cytosol)
   Genes: k141_49_34
   MetaNetX MNXR100413

57. Lysophospholipase L2 (2-acylglycerophosphoglycerol, n-C16:1)
   2-Acyl-sn-glycero-3-phosphoglycerol (n-C16:1) + H2O -> Glycerophosphoglycerol + H+ + Hexadecenoate (n-C16:1)  (cytosol)
   MetaNetX MNXR101194

58. Phosphatidate phosphatase (periplasmic, n-C14:1)
   H2O + 1,2-ditetradec-7-enoyl-sn-glycerol 3-phosphate -> 1,2-Diacyl-sn-glycerol (ditetradec-7-enoyl, n-C14:1) + Phosphate  (periplasm)
   MetaNetX MNXR102349

59. Phosphatidate phosphatase (periplasmic, n-C16:0), EC 3.1.3.4
   H2O + 1,2-dihexadecanoyl-sn-glycerol 3-phosphate -> 1,2-Diacyl-sn-glycerol (dihexadecanoyl, n-C16:0) + Phosphate  (periplasm)
   MetaNetX MNXR102350

60. Phosphatidate phosphatase (periplasmic, n-C16:1)
   H2O + 1,2-dihexadec-9-enoyl-sn-glycerol 3-phosphate -> 1,2-Diacyl-sn-glycerol (dihexadec-9-enoyl, n-C16:1) + Phosphate  (periplasm)
   MetaNetX MNXR102353

61. Phosphatidylglycerol phosphate phosphatase (periplasm, n-C14:0), EC 3.1.3.27
   H2O + Phosphatidylglycerophosphate (didodecanoyl, n-C12:0) -> Phosphatidylglycerol (didodecanoyl, n-C12:0) + Phosphate  (periplasm)
   MetaNetX MNXR102560

62. Phospholipase A1 (phosphatidylglycerol, n-C12:0) (periplasm)
   H2O + Phosphatidylglycerol (didodecanoyl, n-C12:0) -> 2-Acyl-sn-glycero-3-phosphoglycerol (n-C12:0) + Dodecanoate (n-C12:0) + H+  (periplasm)
   MetaNetX MNXR102981

63. Phospholipase A2 (phosphatidylglycerol, n-C12:0) (periplasm)
   H2O + Phosphatidylglycerol (didodecanoyl, n-C12:0) -> 1-Acyl-sn-glycero-3-phosphoglycerol (n-C12:0) + Dodecanoate (n-C12:0) + H+  (periplasm)
   MetaNetX MNXR103003

64. Lysophospholipase L1 (2-acylglycerophosphoglycerol, n-C12:0) (periplasm)
   1-Acyl-sn-glycero-3-phosphoglycerol (n-C12:0) + H2O -> Dodecanoate (n-C12:0) + Glycerophosphoglycerol + H+  (periplasm)
   MetaNetX MNXR101155

65. Phosphatidylglycerol phosphate phosphatase (periplasm, n-C14:0)
   H2O + Phosphatidylglycerophosphate (ditetradecanoyl, n-C14:0) -> Phosphatidylglycerol (ditetradecanoyl, n-C14:0) + Phosphate  (periplasm)
   MetaNetX MNXR102561

66. Cardiolipin synthase (periplasmic, n-C14:0)
   2 Phosphatidylglycerol (ditetradecanoyl, n-C14:0) <-> Cardiolipin (tetratetradecanoyl, n-C14:0) + Glycerol  (periplasm)
   MetaNetX MNXR96782

67. Cardiolipin hydrolase (periplasm, n-C14:0)
   Cardiolipin (tetratetradecanoyl, n-C14:0) + H2O -> H+ + 1,2-ditetradecanoyl-sn-glycerol 3-phosphate + Phosphatidylglycerol (ditetradecanoyl, n-C14:0)  (periplasm)
   MetaNetX MNXR96775

68. Phosphatidate phosphatase (periplasmic, n-C14:0)
   H2O + 1,2-ditetradecanoyl-sn-glycerol 3-phosphate -> 1,2-Diacyl-sn-glycerol (ditetradecanoyl, n-C14:0) + Phosphate  (periplasm)
   MetaNetX MNXR102348

69. Phospholipase A1 (phosphatidylglycerol, n-C14:0) (periplasm)
   H2O + Phosphatidylglycerol (ditetradecanoyl, n-C14:0) -> 2-Acyl-sn-glycero-3-phosphoglycerol (n-C14:0) + H+ + Tetradecanoate (n-C14:0)  (periplasm)
   MetaNetX MNXR102982

70. Cardiolipin synthase (periplasmic, n-C18:0)
   2 Phosphatidylglycerol (dioctadecanoyl, n-C18:0) <-> Cardiolipin (tetraoctadecanoyl, n-C18:0) + Glycerol  (periplasm)
   MetaNetX MNXR96787

71. Cardiolipin hydrolase (periplasm, n-C18:0)
   Cardiolipin (tetraoctadecanoyl, n-C18:0) + H2O -> H+ + 1,2-dioctadecanoyl-sn-glycerol 3-phosphate + Phosphatidylglycerol (dioctadecanoyl, n-C18:0)  (periplasm)
   MetaNetX MNXR96779

72. Phosphatidate phosphatase (periplasmic, n-C18:0)
   H2O + 1,2-dioctadecanoyl-sn-glycerol 3-phosphate -> 1,2-Diacyl-sn-glycerol (dioctadecanoyl, n-C18:0) + Phosphate  (periplasm)
   MetaNetX MNXR102354

73. Phospholipase A1 (phosphatidylglycerol, n-C18:0) (periplasm)
   H2O + Phosphatidylglycerol (dioctadecanoyl, n-C18:0) -> 2-Acyl-sn-glycero-3-phosphoglycerol (n-C18:0) + H+ + Octadecanoate (n-C18:0)  (periplasm)
   MetaNetX MNXR102986

74. Cardiolipin synthase (periplasmic, n-C18:1)
   2 Phosphatidylglycerol (dioctadec-11-enoyl, n-C18:1) <-> Cardiolipin (tetraoctadec-11-enoyl, n-C18:1) + Glycerol  (periplasm)
   MetaNetX MNXR96788

75. Cardiolipin hydrolase (periplasm, n-C18:1)
   Cardiolipin (tetraoctadec-11-enoyl, n-C18:1) + H2O -> H+ + 1,2-dioctadec-11-enoyl-sn-glycerol 3-phosphate + Phosphatidylglycerol (dioctadec-11-enoyl, n-C18:1)  (periplasm)
   MetaNetX MNXR96780

76. Phosphatidate phosphatase (periplasmic, n-C18:1)
   H2O + 1,2-dioctadec-11-enoyl-sn-glycerol 3-phosphate -> 1,2-Diacyl-sn-glycerol (dioctadec-11-enoyl, n-C18:1) + Phosphate  (periplasm)
   MetaNetX MNXR102356

77. Phospholipase A1 (phosphatidylglycerol, n-C18:1) (periplasm)
   H2O + Phosphatidylglycerol (dioctadec-11-enoyl, n-C18:1) -> 2-Acyl-sn-glycero-3-phosphoglycerol (n-C18:1) + H+ + Octadecenoate (n-C18:1)  (periplasm)
   MetaNetX MNXR102987

78. Phosphatidylglycerol phosphate phosphatase (periplasm, n-C14:1)
   H2O + Phosphatidylglycerophosphate (ditetradec-7-enoyl, n-C14:1) -> Phosphatidylglycerol (ditetradec-7-enoyl, n-C14:1) + Phosphate  (periplasm)
   MetaNetX MNXR102562

79. Phospholipase A1 (phosphatidylglycerol, n-C14:1) (periplasm)
   H2O + Phosphatidylglycerol (ditetradec-7-enoyl, n-C14:1) -> 2-Acyl-sn-glycero-3-phosphoglycerol (n-C14:1) + H+ + Tetradecenoate (n-C14:1)  (periplasm)
   MetaNetX MNXR102983

80. Phosphatidylglycerol phosphate phosphatase (periplasm, n-C16:0), EC 3.1.3.27
   H2O + Phosphatidylglycerophosphate (dihexadecanoyl, n-C16:0) -> Phosphatidylglycerol (dihexadecanoyl, n-C16:0) + Phosphate  (periplasm)
   MetaNetX MNXR102563

81. Phospholipase A1 (phosphatidylglycerol, n-C16:0) (periplasm)
   H2O + Phosphatidylglycerol (dihexadecanoyl, n-C16:0) -> 2-Acyl-sn-glycero-3-phosphoglycerol (n-C16:0) + H+ + Hexadecanoate (n-C16:0)  (periplasm)
   MetaNetX MNXR102984

82. Phosphatidylglycerol phosphate phosphatase (periplasm, n-C16:1), EC 3.1.3.27
   H2O + Phosphatidylglycerophosphate (dihexadec-9-enoyl, n-C16:1) -> Phosphatidylglycerol (dihexadec-9-enoyl, n-C16:1) + Phosphate  (periplasm)
   MetaNetX MNXR102565

83. Phospholipase A1 (phosphatidylglycerol, n-C16:1) (periplasm)
   H2O + Phosphatidylglycerol (dihexadec-9-enoyl, n-C16:1) -> 2-Acyl-sn-glycero-3-phosphoglycerol (n-C16:1) + H+ + Hexadecenoate (n-C16:1)  (periplasm)
   MetaNetX MNXR102985

84. Phosphatidylglycerol phosphate phosphatase (periplasm, n-C18:0), EC 3.1.3.27
   H2O + Phosphatidylglycerophosphate (dioctadecanoyl, n-C18:0) -> Phosphatidylglycerol (dioctadecanoyl, n-C18:0) + Phosphate  (periplasm)
   MetaNetX MNXR102566

85. Phosphatidylglycerol phosphate phosphatase (periplasm, n-C18:1), EC 3.1.3.27
   H2O + Phosphatidylglycerophosphate (dioctadec-11-enoyl, n-C18:1) -> Phosphatidylglycerol (dioctadec-11-enoyl, n-C18:1) + Phosphate  (periplasm)
   MetaNetX MNXR102567

86. Phospholipase A1 (phosphatidylethanolamine, n-C12:0) (periplasm)
   H2O + Phosphatidylethanolamine (didodecanoyl, n-C12:0) -> 2-Acyl-sn-glycero-3-phosphoethanolamine (n-C12:0) + Dodecanoate (n-C12:0) + H+  (periplasm)
   MetaNetX MNXR102974

87. Phospholipase A1 (phosphatidylethanolamine, n-C14:0) (periplasm)
   H2O + Phosphatidylethanolamine (ditetradecanoyl, n-C14:0) -> 2-Acyl-sn-glycero-3-phosphoethanolamine (n-C14:0) + H+ + Tetradecanoate (n-C14:0)  (periplasm)
   MetaNetX MNXR102975

88. Phospholipase A1 (phosphatidylethanolamine, n-C14:1) (periplasm)
   H2O + Phosphatidylethanolamine (ditetradec-7-enoyl, n-C14:1) -> 2-Acyl-sn-glycero-3-phosphoethanolamine (n-C14:1) + H+ + Tetradecenoate (n-C14:1)  (periplasm)
   MetaNetX MNXR102976

89. Phospholipase A1 (phosphatidylethanolamine, n-C16:0) (periplasm), EC 3.1.1.32
   H2O + Phosphatidylethanolamine (dihexadecanoyl, n-C16:0) -> 2-Acyl-sn-glycero-3-phosphoethanolamine (n-C16:0) + H+ + Hexadecanoate (n-C16:0)  (periplasm)
   MetaNetX MNXR102977

90. Phospholipase A1 (phosphatidylethanolamine, n-C16:1) (periplasm)
   H2O + Phosphatidylethanolamine (dihexadec-9enoyl, n-C16:1) -> 2-Acyl-sn-glycero-3-phosphoethanolamine (n-C16:1) + H+ + Hexadecenoate (n-C16:1)  (periplasm)
   MetaNetX MNXR102978

91. Phospholipase A1 (phosphatidylethanolamine, n-C18:0) (periplasm), EC 3.1.1.32
   H2O + Phosphatidylethanolamine (dioctadecanoyl, n-C18:0) -> 2-Acyl-sn-glycero-3-phosphoethanolamine (n-C18:0) + H+ + Octadecanoate (n-C18:0)  (periplasm)
   MetaNetX MNXR102979

92. Phospholipase A1 (phosphatidylethanolamine, n-C18:1) (periplasm)
   H2O + Phosphatidylethanolamine (dioctadec-11-enoyl, n-C18:1) -> 2-Acyl-sn-glycero-3-phosphoethanolamine (n-C18:1) + H+ + Octadecenoate (n-C18:1)  (periplasm)
   MetaNetX MNXR102980

93. Phospholipase A2 (phosphatidate, n-C12:0) (periplasm), EC 3.1.1.4
   H2O + 1,2-didodecanoyl-sn-glycerol 3-phosphate -> 1-dodecanoyl-sn-glycerol 3-phosphate + Dodecanoate (n-C12:0) + H+  (periplasm)
   MetaNetX MNXR102989

94. Lysophospholipase L1 (2-acylglycerophosphotidate, n-C12:0) (periplasm), EC 3.1.1.5
   1-dodecanoyl-sn-glycerol 3-phosphate + H2O -> Dodecanoate (n-C12:0) + Glycerol 3-phosphate + H+  (periplasm)
   MetaNetX MNXR101141

Genes: k141_48_8, k141_0_16, k141_0_139, k141_71_49, k141_74_39, k141_48_90, k141_49_34, k141_0_29, k141_53_84